# De Novo Triacylglycerol Biosynthesis TG(21:0/22:0/i-20:0) (SMP0035497, PW036399)

Organism: Homo sapiens
Category: Metabolic

## Description
A triglyceride (TG, triacylglycerol, TAG, or triacylglyceride) is an ester derived from glycerol and three fatty acids. Triglycerides are the main constituents of body fat in humans and other animals, as well as vegetable fat. They are also present in the blood to enable the bidirectional transference of adipose fat and blood glucose from the liver, and are a major component of human skin oils. (Wikipedia) De novo biosynthesis of triglycerides is also known as the phosphatidic acid pathway, and it is mainly associated with the liver and adipose tissue. All membrane-localized enzymes are coloured dark green in the image. First, dihydroxyacetone phosphate (or glycerone phosphate) from glycolysis is used by the cytosolic enzyme glycerol-3-phosphate dehydrogenase [NAD(+)] to synthesize sn-glycerol 3-phosphate. Second, the mitochondrial outer membrane enzyme glycerol-3-phosphate acyltransferase esterifies an acyl-group to the sn-1 position of sn-glycerol 3-phosphate to form 1-acyl-sn-glycerol 3-phosphate (lysophosphatidic acid or LPA). The next three steps are localized to the endoplasmic reticulum membrane. The enzyme 1-acyl-sn-glycerol-3-phosphate acyltransferase converts LPA into phosphatidic acid (1,2-diacyl-sn-glycerol 3-phosphate) by esterifying an acyl-group to the sn-2 position of the glycerol backbone. Next, magnesium-dependent phosphatidate phosphatase catalyzes the conversion of phosphatidic acid into diacylglycerol. Last, the enzyme diacylglycerol O-acyltransferase synthesizes triacylglycerol from diacylglycerol and a fatty acyl-CoA.

## Proteins
Glycerol-3-phosphate acyltransferase 1, mitochondrial (GPAM, Q9HCL2); Glycerol-3-phosphate dehydrogenase [NAD(+)], cytoplasmic (GPD1, P21695); 1-acyl-sn-glycerol-3-phosphate acyltransferase alpha (AGPAT1, Q99943); Diacylglycerol O-acyltransferase 1 (DGAT1, O75907); Phosphatidate phosphatase LPIN1 (LPIN1, Q14693)

## Metabolites
Coenzyme A; DG(21:0/22:0/0:0); Dihydroxyacetone phosphate; Docosanoyl-CoA; Glycerol 3-phosphate; Heneicosanoyl-CoA; Hydrogen Ion; Isoeicosanoyl-CoA; LPA(21:0/0:0); NAD; NADH; PA(21:0/22:0); Phosphate; TG(21:0/22:0/i-20:0); Water

## Reactions and transport
1. NADH + Dihydroxyacetone phosphate + Hydrogen Ion => NAD + Glycerol 3-phosphate; catalysed by Glycerol-3-phosphate dehydrogenase [NAD(+)], cytoplasmic (GPD1)
2. Heneicosanoyl-CoA + Glycerol 3-phosphate => Coenzyme A + LPA(21:0/0:0); catalysed by Glycerol-3-phosphate acyltransferase 1, mitochondrial (GPAM)
3. LPA(21:0/0:0) + Docosanoyl-CoA => Coenzyme A + PA(21:0/22:0); catalysed by 1-acyl-sn-glycerol-3-phosphate acyltransferase alpha (AGPAT1)
4. Water + PA(21:0/22:0) => DG(21:0/22:0/0:0) + Phosphate; catalysed by Phosphatidate phosphatase LPIN1 (LPIN1)
5. Isoeicosanoyl-CoA + DG(21:0/22:0/0:0) => Coenzyme A + TG(21:0/22:0/i-20:0); catalysed by Diacylglycerol O-acyltransferase 1 (DGAT1)

## Linked pathways
Glycolysis via Dihydroxyacetone phosphate

## References
PMID 18238778, PMID 21873652, PMID 16214399, PMID 8944226, PMID 24549054, PMID 7772607, PMID 14702039, PMID 17974005